# Cardiolipin Biosynthesis CL(16:0/i-21:0/i-21:0/a-25:0) (SMP0283550)

Organism: Mus musculus
Category: Metabolite Pathway / Metabolic

## Description
Cardiolipin (CL) is an important component of the inner mitochondrial membrane where it constitutes about 20% of the total lipid composition. It is essential for the optimal function of numerous enzymes that are involved in mitochondrial energy metabolism (Wikipedia). Cardiolipin biosynthesis occurs mainly in the mitochondria, but there also exists an alternative synthesis route for CDP-diacylglycerol that takes place in the endoplasmic reticulum. This second route may supplement this pathway. All membrane-localized enzymes are coloured dark green in the image. First, dihydroxyacetone phosphate (or glycerone phosphate) from glycolysis is used by the cytosolic enzyme glycerol-3-phosphate dehydrogenase [NAD(+)] to synthesize sn-glycerol 3-phosphate. Second, the mitochondrial outer membrane enzyme glycerol-3-phosphate acyltransferase esterifies an acyl-group to the sn-1 position of sn-glycerol 3-phosphate to form 1-acyl-sn-glycerol 3-phosphate (lysophosphatidic acid or LPA). Third, the enzyme 1-acyl-sn-glycerol-3-phosphate acyltransferase converts LPA into phosphatidic acid (PA or 1,2-diacyl-sn-glycerol 3-phosphate) by esterifying an acyl-group to the sn-2 position of the glycerol backbone. PA is then transferred to the inner mitochondrial membrane to continue cardiolipin synthesis. Fourth, magnesium-dependent phosphatidate cytidylyltransferase catalyzes the conversion of PA into CDP-diacylglycerol. Fifth, CDP-diacylglycerol--glycerol-3-phosphate 3-phosphatidyltransferase synthesizes phosphatidylglycerophosphate (PGP). Sixth, phosphatidylglycerophosphatase and protein-tyrosine phosphatase dephosphorylates PGP to form phosphatidylglycerol (PG). Last, cardiolipin synthase catalyzes the synthesis of cardiolipin by transferring a phosphatidyl group from a second CDP-diacylglycerol to PG. It requires a divalent metal cation cofactor.

## Reactions among these elements
1. Dihydroxyacetone phosphate + NADH => Glycerol 3-phosphate + NAD; enzyme: Glycerol-3-phosphate dehydrogenase [NAD(+)], cytoplasmic (Gpd1)

## Proteins
Glycerol-3-phosphate dehydrogenase [NAD(+)], cytoplasmic (Gpd1, P13707); Glycerol-3-phosphate dehydrogenase [NAD(+)], cytoplasmic (Gpd1, Q5DTS5); 1-Acyl-sn-glycerol-3-phosphate acyltransferase epsilon (Agpat5, Q9D1E8); 1-acyl-sn-glycerol-3-phosphate acyltransferase epsilon (Agpat5, Q8CGN6); Phosphatidate cytidylyltransferase 2 (Cds2, Q99L43); Phosphatidate cytidylyltransferase 2 (Cds2, Q6NSU1); CDP-diacylglycerol--glycerol-3-phosphate 3-phosphatidyltransferase, mitochondrial (Pgs1, Q8BHF7); CDP-diacylglycerol--glycerol-3-phosphate 3-phosphatidyltransferase, mitochondrial (Pgs1, Q8R4R7); Phosphatidylglycerophosphatase and protein-tyrosine phosphatase 1 (Ptpmt1, Q66GT5); Phosphatidylglycerophosphatase and protein-tyrosine phosphatase 1 (Ptpmt1, Q9D622); Glycerol-3-phosphate acyltransferase; Cardiolipin synthase

## Genes in the diagram
Gpam, Crls1

## Metabolites
CDP-DG(i-21:0/a-25:0); Coenzyme A; Cytidine monophosphate; Cytidine triphosphate; Dihydroxyacetone phosphate; Glycerol 3-phosphate; Hydrogen Ion; Isoheneicosanoyl-CoA; LysoPA(16:0/0:0); NAD; NADH; PG(16:0/16:0); Phosphate; Pyrophosphate; Water

## References
PMID 3027100, PMID 3755721, PMID 3015943, PMID 1721057, PMID 16682971, PMID 16141072